One subsystem of GCF_027695885.1 (pascalaldo/bigg_models_data), a genome-scale metabolic model of an organism or community that the file does not name: 42 reactions and 13 genes.
The model file names no subsystems; reactions are grouped by the subsystem or pathway that their identifiers have in BiGG, VMH, KEGG or MetaCyc, so a group may be only a fragment of its pathway.

- AMP + Inorganic triphosphate ⇌ ADP + Diphosphate in the cytosol. Adenylate kinase (Inorganic triphosphate) (EC 2.7.4.3), encoded by CLOINNGCF_027695885_08865.
- AMP + Inorganic triphosphate ⇌ ADP + Diphosphate in the cytosol. Adenylate kinase (Inorganic triphosphate), encoded by CLOINNGCF_027695885_08865.
- 5-amino-1-(5-phospho-D-ribosyl)imidazole + ATP + Bicarbonate → 5-amino-1-(5-phospho-D-ribosyl)imidazole-4-carboxylate + ADP + H+ + Phosphate in the cytosol. NCAIR synthetase and NCAIR mutase, encoded by CLOINNGCF_027695885_09905.
- Cytidine + DTTP ⇌ CMP + DTDP + H+ in the cytosol. DTTP cytidine 5'-phosphotransferase, encoded by CLOINNGCF_027695885_20580.
- DTTP + Nicotinamide adenine dinucleotide ⇌ DTDP + Nicotinamide adenine dinucleotide phosphate + H+ in the cytosol. NAD kinase dTTP, encoded by CLOINNGCF_027695885_00105.
- CMP + H2O + H+ → Ammonium + UMP in the cytosol. CMP deaminase (EC 3.5.4.12), encoded by CLOINNGCF_027695885_17250.
- ATP + Ammonium + UTP → ADP + CTP + 2 H+ + Phosphate in the cytosol. CTP synthase  NH3 (EC 6.3.4.2), encoded by CLOINNGCF_027695885_06930.
- ATP + Cytidine → ADP + CMP + H+ in the cytosol. Cytidine kinase (ATP), encoded by CLOINNGCF_027695885_20580.
- Cytidine + GTP → CMP + GDP + H+ in the cytosol. Cytidine kinase (GTP), encoded by CLOINNGCF_027695885_20580.
- Cytidine + DGTP ⇌ CMP + DGDP + H+ in the cytosol. Cytidylate kinase (dCMP,dGTP), encoded by CLOINNGCF_027695885_20580.
- Cytidine + DATP → CMP + DADP + H+ in the cytosol. DATP cytidine 5'-phosphotransferase, encoded by CLOINNGCF_027695885_20580.
- DATP + Uridine → DADP + UMP + H+ in the cytosol. DATP uridine 5'-phosphotransferase, encoded by CLOINNGCF_027695885_20580.
- Cytidine + DCTP → CMP + DCDP + H+ in the cytosol. DCTP cytidine 5'-phosphotransferase, encoded by CLOINNGCF_027695885_20580.
- DGTP + Uridine → DGDP + UMP + H+ in the cytosol. DGTP uridine 5'-phosphotransferase, encoded by CLOINNGCF_027695885_20580.
- (S)-Dihydroorotate + Nicotinamide adenine dinucleotide → H+ + Nicotinamide adenine dinucleotide - reduced + Orotate in the cytosol. Dihydoorotic acid dehydrogenase NAD, encoded by CLOINNGCF_027695885_11590 and CLOINNGCF_027695885_11595.
- ATP + Deoxyribose → 2-Deoxy-D-ribose 5-phosphate + ADP + H+ in the cytosol. Deoxyribokinase, encoded by CLOINNGCF_027695885_18000.
- DTTP + Uridine → DTDP + UMP + H+ in the cytosol. DTTP uridine 5'-phosphotransferase, encoded by CLOINNGCF_027695885_20580.
- Cytidine + DUTP → CMP + DUDP + H+ in the cytosol. DUTP cytidine 5'-phosphotransferase, encoded by CLOINNGCF_027695885_20580.
- Deoxyuridine + Phosphate ⇌ 2-Deoxy-D-ribose 1-phosphate + Uracil in the cytosol. Deoxyuridine phosphorylase, encoded by CLOINNGCF_027695885_03050 or CLOINNGCF_027695885_09190.
- Deoxyadenosine + Phosphate ⇌ 2-Deoxy-D-ribose 1-phosphate + Adenine in the cytosol. Purine-nucleoside phosphorylase (Deoxyadenosine), encoded by CLOINNGCF_027695885_09190.
- Deoxyguanosine + Phosphate ⇌ 2-Deoxy-D-ribose 1-phosphate + Guanine in the cytosol. Purine-nucleoside phosphorylase (Deoxyguanosine), encoded by CLOINNGCF_027695885_09190.
- Deoxyinosine + Phosphate ⇌ 2-Deoxy-D-ribose 1-phosphate + Hypoxanthine in the cytosol. Purine-nucleoside phosphorylase (Deoxyinosine), encoded by CLOINNGCF_027695885_09190.
- Inosine + Phosphate ⇌ Hypoxanthine + Alpha-D-Ribose 1-phosphate in the cytosol. Purine-nucleoside phosphorylase (Inosine), encoded by CLOINNGCF_027695885_09190.
- Adenosine + Phosphate ⇌ Adenine + Alpha-D-Ribose 1-phosphate in the cytosol. Purine-nucleoside phosphorylase (Adenosine), encoded by CLOINNGCF_027695885_09190.
- Phosphate + Xanthosine ⇌ Alpha-D-Ribose 1-phosphate + Xanthine in the cytosol. Purine-nucleoside phosphorylase (Xanthosine), encoded by CLOINNGCF_027695885_09190.
- Cytidine + Phosphate ⇌ Cytosine + Alpha-D-Ribose 1-phosphate in the cytosol. Pyrimidine-nucleoside phosphorylase (cytosine), encoded by CLOINNGCF_027695885_03050.
- DUTP + Uridine → DUDP + UMP + H+ in the cytosol. DUTP uridine 5'-phosphotransferase, encoded by CLOINNGCF_027695885_20580.
- DITP(4-) + H2O → DIMP C10H12N4O7P + Diphosphate + H+ in the cytosol. Nucleoside triphosphate pyrophosphorylase (ditp), encoded by CLOINNGCF_027695885_02460.
- H2O + XTP → Diphosphate + Xanthosine 5'-phosphate + H+ in the cytosol. Nucleoside triphosphate pyrophosphorylase (xtp), encoded by CLOINNGCF_027695885_02460.
- DGTP + H2O → DGMP + Diphosphate + H+ in the cytosol. Nucleoside triphosphate pyrophosphorylase (dgtp), encoded by CLOINNGCF_027695885_02460.
- GTP + H2O → GMP + Diphosphate + H+ in the cytosol. Nucleoside triphosphate pyrophosphorylase (gtp), encoded by CLOINNGCF_027695885_02460.
- H2O + UTP → Diphosphate + UMP + H+ in the cytosol. Nucleoside triphosphate pyrophosphorylase (utp), encoded by CLOINNGCF_027695885_02460.
- H2O + ITP → IMP + Diphosphate + H+ in the cytosol. Nucleoside triphosphate pyrophosphorylase (itp), encoded by CLOINNGCF_027695885_02460.
- Guanosine + Phosphate → Guanine + Alpha-D-Ribose 1-phosphate in the cytosol. Purine-nucleoside phosphorylase (Guanosine), encoded by CLOINNGCF_027695885_09190.
- Phosphate + Uridine → Alpha-D-Ribose 1-phosphate + Uracil in the cytosol. Pyrimidine-nucleoside phosphorylase (uracil), encoded by CLOINNGCF_027695885_03050.
- Cytidine + UTP → CMP + UDP + H+ in the cytosol. UTP cytidine 5'-phosphotransferase, encoded by CLOINNGCF_027695885_20580.
- DCTP + Uridine → DCDP + UMP + H+ in the cytosol. DCTP uridine 5'-phosphotransferase, encoded by CLOINNGCF_027695885_20580.
- Uridine + UTP → UDP + UMP + H+ in the cytosol. UTP uridine 5'-phosphotransferase, encoded by CLOINNGCF_027695885_20580.
- ATP + Uridine → ADP + UMP + H+ in the cytosol. Uridine kinase (ATP:Uridine), encoded by CLOINNGCF_027695885_20580.
- GTP + Uridine → GDP + UMP + H+ in the cytosol. Uridine kinase (GTP:Uridine), encoded by CLOINNGCF_027695885_20580.
- ITP + Uridine → IDP + UMP + H+ in the cytosol. Uridine kinase (ITP:Uridine), encoded by CLOINNGCF_027695885_20580.
- Cytidine + ITP → CMP + IDP + H+ in the cytosol. ITP cytidine 5'-phosphotransferase, encoded by CLOINNGCF_027695885_06835.

Genes: CLOINNGCF_027695885_08865, CLOINNGCF_027695885_09905, CLOINNGCF_027695885_20580, CLOINNGCF_027695885_17250, CLOINNGCF_027695885_06930, CLOINNGCF_027695885_11590, CLOINNGCF_027695885_11595, CLOINNGCF_027695885_18000, CLOINNGCF_027695885_03050, CLOINNGCF_027695885_09190, CLOINNGCF_027695885_00105, CLOINNGCF_027695885_02460, CLOINNGCF_027695885_06835

Subsystem: Nucleotide Metabolism